Psychrobacter_sp_S18_bc14_testmultiplegenomes (TheMEMOLab/SalmonMicrobialGenomeAtlas_SMGA): Valine, leucine and isoleucine biosynthesis
Organism: an organism or community that the file does not name
11 reactions and 13 genes.
The model file names no subsystems; reactions are grouped by the subsystem or pathway that their identifiers have in BiGG, VMH, KEGG or MetaCyc, so a group may be only a fragment of its pathway.

1. 2R 3S 3 methylmalate NAD plus oxidoreductase, EC 1.1.1.85
   CO2 + NADH + 2-Oxobutanoate <=> NAD+ + D-erythro-3-Methylmalate  (cytosol)
   Genes: Psychrobacter_sp._S18_bc14__testmultiplegenomes.RAST.CDS.1071

2. L Valine pyruvate aminotransferase, EC 2.6.1.66
   Pyruvate + L-Valine <=> L-Alanine + 3-Methyl-2-oxobutanoate  (cytosol)
   Genes: Psychrobacter_sp._S18_bc14__testmultiplegenomes.RAST.CDS.2256

3. acetyl CoA 3 methyl 2 oxobutanoate C acetyltransferase thioester hydrolysing carboxymethyl forming, EC 2.3.3.13, 4.1.3.12
   H2O + Acetyl-CoA + 3-Methyl-2-oxobutanoate => H+ + CoA + 3-Carboxy-3-hydroxy-4-methylpentanoate  (cytosol)
   Genes: Psychrobacter_sp._S18_bc14__testmultiplegenomes.RAST.CDS.809

4. 2 Isopropylmalate hydro lyase, EC 4.2.1.33
   3-Carboxy-3-hydroxy-4-methylpentanoate <=> H2O + 2-Isopropylmaleate  (cytosol)
   Genes: Psychrobacter_sp._S18_bc14__testmultiplegenomes.RAST.CDS.1073 or (Psychrobacter_sp._S18_bc14__testmultiplegenomes.RAST.CDS.1073 and Psychrobacter_sp._S18_bc14__testmultiplegenomes.RAST.CDS.1074) or Psychrobacter_sp._S18_bc14__testmultiplegenomes.RAST.CDS.1074

5. 3 Isopropylmalate hydro lyase, EC 4.2.1.33
   3-Carboxy-2-hydroxy-4-methylpentanoate <=> H2O + 2-Isopropylmaleate  (cytosol)
   Genes: Psychrobacter_sp._S18_bc14__testmultiplegenomes.RAST.CDS.1073 or (Psychrobacter_sp._S18_bc14__testmultiplegenomes.RAST.CDS.1074 and Psychrobacter_sp._S18_bc14__testmultiplegenomes.RAST.CDS.1073) or Psychrobacter_sp._S18_bc14__testmultiplegenomes.RAST.CDS.1074

6. 3 Isopropylmalate NAD plus oxidoreductase, EC 1.1.1.85
   NAD+ + 3-Carboxy-2-hydroxy-4-methylpentanoate <=> H+ + NADH + 3-Carboxy-4-methyl-2-oxopentanoate  (cytosol)
   Genes: Psychrobacter_sp._S18_bc14__testmultiplegenomes.RAST.CDS.1071

7. R01652
   H+ + 3-Carboxy-4-methyl-2-oxopentanoate => CO2 + 4-Methyl-2-oxopentanoate  (cytosol)
   Genes: unknown gene

8. 2 3 Dihydroxy 3 methylbutanoate NADP plus oxidoreductase isomerizing, EC 1.1.1.86
   NADP+ + (R)-2,3-Dihydroxy-3-methylbutanoate <=> H+ + NADPH + 2-Oxo-3-hydroxyisovalerate  (cytosol)
   Genes: Psychrobacter_sp._S18_bc14__testmultiplegenomes.RAST.CDS.3167

9. 2 3 Dihydroxy 3 methylpentanoate NADP plus oxidoreductase isomerizing, EC 1.1.1.86
   NADP+ + (R)-2,3-Dihydroxy-3-methylpentanoate <=> H+ + NADPH + (R)-3-Hydroxy-3-methyl-2-oxopentanoate  (cytosol)
   Genes: Psychrobacter_sp._S18_bc14__testmultiplegenomes.RAST.CDS.3167

10. 2 3 Dihydroxy 3 methylpentanoate hydro lyase, EC 4.2.1.9
   (R)-2,3-Dihydroxy-3-methylpentanoate => H2O + (S)-3-Methyl-2-oxopentanoate  (cytosol)
   Genes: Psychrobacter_sp._S18_bc14__testmultiplegenomes.RAST.CDS.2270 or Psychrobacter_sp._S18_bc14__testmultiplegenomes.RAST.CDS.2269 or Psychrobacter_sp._S18_bc14__testmultiplegenomes.RAST.CDS.965 or Psychrobacter_sp._S18_bc14__testmultiplegenomes.RAST.CDS.2268

11. pyruvate 2 oxobutanoate acetaldehydetransferase decarboxylating, EC 2.2.1.6
   H+ + Pyruvate + 2-Oxobutanoate => CO2 + (S)-2-Aceto-2-hydroxybutanoate  (cytosol)
   Genes: (Psychrobacter_sp._S18_bc14__testmultiplegenomes.RAST.CDS.3165 or Psychrobacter_sp._S18_bc14__testmultiplegenomes.RAST.CDS.677) or Psychrobacter_sp._S18_bc14__testmultiplegenomes.RAST.CDS.3166

Genes: Psychrobacter_sp._S18_bc14__testmultiplegenomes.RAST.CDS.1071, Psychrobacter_sp._S18_bc14__testmultiplegenomes.RAST.CDS.809, Psychrobacter_sp._S18_bc14__testmultiplegenomes.RAST.CDS.2256, Psychrobacter_sp._S18_bc14__testmultiplegenomes.RAST.CDS.1073, Psychrobacter_sp._S18_bc14__testmultiplegenomes.RAST.CDS.1074, Psychrobacter_sp._S18_bc14__testmultiplegenomes.RAST.CDS.3167, Psychrobacter_sp._S18_bc14__testmultiplegenomes.RAST.CDS.2270, Psychrobacter_sp._S18_bc14__testmultiplegenomes.RAST.CDS.2269, Psychrobacter_sp._S18_bc14__testmultiplegenomes.RAST.CDS.965, Psychrobacter_sp._S18_bc14__testmultiplegenomes.RAST.CDS.2268, Psychrobacter_sp._S18_bc14__testmultiplegenomes.RAST.CDS.3165, Psychrobacter_sp._S18_bc14__testmultiplegenomes.RAST.CDS.677, Psychrobacter_sp._S18_bc14__testmultiplegenomes.RAST.CDS.3166